AGORA2 Staphylococcus aureus M0998: Pyruvate metabolism
Organism: Staphylococcus aureus M0998
22 reactions and 27 genes.

1. aldehyde dehydrogenase (aminoacetaldehyde, nad[c]) (AACGLYDH), EC 1.2.1.3
   Aminoacetaldehyde + H2O + NAD+ ⇌ Glycine + 2 H+ + NADH  (cytosol)
   Genes: U3W_RS11480 or U3W_RS12395

2. acetoin dehydrogenase (ACTD), EC 1.1.1.5
   (R)-Acetoin + NAD+ → Diacetyl + H+ + NADH  (cytosol)
   Genes: U3W_RS18160 or U3W_RS15860

3. 2-Oxogluterate synthase (AKGS), EC 1.2.4.2, 1.8.1.4, 2.3.1.61
   CO2 + NADH + Succinyl-CoA → 2-Oxoglutarate + CoA + NAD+  (cytosol)
   Genes: U3W_RS08660 or U3W_RS08655

4. alcohol dehydrogenase (glycerol) (ALCD19), EC 1.1.1.1
   D-Glyceraldehyde + H+ + NADH ⇌ Glycerol + NAD+  (cytosol)
   Genes: U3W_RS04765 or U3W_RS15970

5. Dihydroxyacetone phosphotransferase (DHAPT), EC 2.7.1.121
   glycerone + Phosphoenolpyruvate → Dihydroxyacetone phosphate + Pyruvate  (cytosol)
   Genes: U3W_RS04990 or U3W_RS04990 or U3W_RS04985 or U3W_RS04980

6. D-Lactate Dehydrogenase (LDH_D), EC 1.1.1.28
   D-lactate + NAD+ ⇌ H+ + NADH + Pyruvate  (cytosol)
   Genes: U3W_RS14530 or U3W_RS14350

7. pyruvate formate lyase (PFL), EC 2.3.1.54
   CoA + Pyruvate → Acetyl-CoA + Formate  (cytosol)
   Genes: U3W_RS16350 or U3W_RS16355

8. acetaldehyde dehydrogenase (acetylating) (ACALD), EC 1.2.1.10
   Acetaldehyde + CoA + NAD+ ⇌ Acetyl-CoA + H+ + NADH  (cytosol)
   Genes: U3W_RS15970

9. Acetyl-CoA:carbon-dioxide ligase (ADP-forming) (ACCOACL), EC 6.4.1.2
   Acetyl-CoA + Carboxybiotin-carboxyl-carrier protein → Holocarboxylase (biotin covalent bound to Lys residue of apoC) + Malonyl-CoA  (cytosol)
   Genes: U3W_RS10040 and U3W_RS10035

10. phosphotransacetylase (PTAr), EC 2.3.1.8
   Acetyl-CoA + phosphate ⇌ Acetyl phosphate + CoA  (cytosol)
   Genes: U3W_RS04680

11. acetate kinase (ACKr), EC 2.7.2.1
   Acetate + ATP ⇌ Acetyl phosphate + ADP  (cytosol)
   Genes: U3W_RS10090

12. acylphosphatase (2) (ACYP_2), EC 3.6.1.7
   Acetyl phosphate + H2O → Acetate + H+ + phosphate  (cytosol)
   Genes: U3W_RS08615

13. pyruvate oxidase (POX), EC 1.2.2.2
   H2O + Pyruvate + Ubiquinone-8 → Acetate + CO2 + Ubiquinol-8  (cytosol)
   Genes: U3W_RS14430 or U3W_RS14430

14. pyruvate decarboxylase (PYRDC), EC 4.1.1.1
   H+ + Pyruvate → Acetaldehyde + CO2  (cytosol)
   Genes: U3W_RS16165

15. Hydroxyacylglutathione Hydrolase (GLYOX), EC 3.1.2.6
   H2O + (R)-S-lactoylglutathionate(1-) → Reduced glutathione + H+ + D-lactate  (cytosol)
   Genes: U3W_RS09295

16. D-Lactate dehydrogenase irreversible (D_LACD), EC 1.1.2.4, 1.1.2.5
   2 Ferricytochrome c + D-lactate → 2 Ferrocytochrome C + 2 H+ + Pyruvate  (cytosol)
   Genes: U3W_RS14530 or U3W_RS14350

17. D-lactate dehydrogenase (LDH_D2), EC 1.1.2.4
   D-lactate + Ubiquinone-8 → Pyruvate + Ubiquinol-8  (cytosol)
   Genes: U3W_RS14350 or U3W_RS14530

18. Lactaldehyde Dehydrogenase (LCADi), EC 1.2.1.22
   H2O + (S)-lactaldehyde + NAD+ → 2 H+ + L-lactate + NADH  (cytosol)
   Genes: U3W_RS16065

19. L-Lactate dehydrogenase, irreversible (L_LACD)
   2 Ferricytochrome c + L-lactate → 2 Ferrocytochrome C + 2 H+ + Pyruvate  (cytosol)
   Genes: U3W_RS16425 or U3W_RS14745

20. L-Lactate dehydrogenase (ubiquinone) (L_LACD2), EC 1.1.2.3
   L-lactate + Ubiquinone-8 → Pyruvate + Ubiquinol-8  (cytosol)
   Genes: U3W_RS14745 or U3W_RS16425

21. L-Lactate dehydrogenase (menaquinone) (L_LACD3), EC 1.1.2.3
   L-lactate + Menaquinone 8 → Menaquinol 8 + Pyruvate  (cytosol)
   Genes: U3W_RS16425 or U3W_RS14745

22. Malic Enzyme (NADP) (ME2), EC 1.1.1.40
   L-malate + NADP+ → CO2 + NADPH + Pyruvate  (cytosol)
   Genes: U3W_RS10045